Path2Models BMID000000141955: Cyanoamino acid metabolism
Organism: Helicobacter hepaticus (strain ATCC 51449 / 3B1)
3 reactions and 4 genes.
The model assigns no subsystems; reactions are grouped by the KEGG pathway of their KEGG reaction, so a group may be only a fragment of its pathway. Arrows are two-way because the pipeline did not curate directions.

1. 5,10-Methylenetetrahydrofolate:glycine hydroxymethyltransferase, EC 2.1.2.1
   (6R)-5,10-methylenetetrahydrofolate + H2O + glycine ⇌ L-serine + (6S)-5,6,7,8-tetrahydrofolate  (intracellular)
   Genes: HH1665 or MetaCyc_GHUA_1705_MONOMER

2. L-Asparagine amidohydrolase, EC 3.5.1.1, 3.5.1.38, 3.5.5.4
   NH4(+) + L-aspartate(1-) ⇌ L-asparagine zwitterion + H2O  (intracellular)
   Genes: HH0662 or MetaCyc_GHUA_683_MONOMER

3. L-aspartate:ammonia ligase (AMP-forming), EC 6.3.1.1, 6.3.5.4
   H(+) + diphosphate(3-) + AMP + L-asparagine zwitterion ⇌ NH4(+) + ATP + L-aspartate(1-)  (intracellular)
   Genes: HH0662

Genes: HH0662, MetaCyc_GHUA_683_MONOMER, HH1665, MetaCyc_GHUA_1705_MONOMER